Model Exported from COBRA Toolbox (hongzhonglu/yeast_GEM_multi_omics_analysis): Glycerolipid metabolism (part 3 of 3)
Organism: Saccharomyces cerevisiae S288C
336 reactions and 28 genes.

212. PC phospholipase A2 (1-18:0, 2-18:1), lipid particle (r_3322)
   H2O + phosphatidylcholine (1-18:0, 2-18:1) => H+ + oleate + 1-acylglycerophosphocholine (18:0)  (cytoplasm)
   Genes: TGL4

213. PC phospholipase A2 (1-18:1, 2-18:1), lipid particle (r_3323)
   H2O + phosphatidylcholine (1-18:1, 2-18:1) => H+ + oleate + 1-acylglycerophosphocholine (18:1)  (cytoplasm)
   Genes: TGL4

214. PE phospholipase A2 (1-16:0, 2-16:1), lipid particle (r_3324)
   H2O + phosphatidylethanolamine (1-16:0, 2-16:1) => H+ + palmitoleate + 1-acylglycerophosphoethanolamine (16:0)  (cytoplasm)
   Genes: TGL4

215. lysoPE (1-16:0) oleoyl-CoA acyltransferase, lipid particle (r_3312)
   oleoyl-CoA + 1-acylglycerophosphoethanolamine (16:0) => coenzyme A + phosphatidylethanolamine (1-16:0, 2-18:1)  (cytoplasm)
   Genes: TGL3

216. PE phospholipase A2 (1-16:0, 2-18:1), lipid particle (r_3328)
   H2O + phosphatidylethanolamine (1-16:0, 2-18:1) => H+ + oleate + 1-acylglycerophosphoethanolamine (16:0)  (cytoplasm)
   Genes: TGL4

217. PE phospholipase A2 (1-16:1, 2-16:1), lipid particle (r_3325)
   H2O + phosphatidylethanolamine (1-16:1, 2-16:1) => H+ + palmitoleate + 1-acylglycerophosphoethanolamine (16:1)  (cytoplasm)
   Genes: TGL4

218. lysoPE (1-16:1) oleoyl-CoA acyltransferase, lipid particle (r_3313)
   oleoyl-CoA + 1-acylglycerophosphoethanolamine (16:1) => coenzyme A + phosphatidylethanolamine (1-16:1, 2-18:1)  (cytoplasm)
   Genes: TGL3

219. PE phospholipase A2 (1-16:1, 2-18:1), lipid particle (r_3329)
   H2O + phosphatidylethanolamine (1-16:1, 2-18:1) => H+ + oleate + 1-acylglycerophosphoethanolamine (16:1)  (cytoplasm)
   Genes: TGL4

220. PE phospholipase A2 (1-18:0, 2-16:1), lipid particle (r_3326)
   H2O + phosphatidylethanolamine (1-18:0, 2-16:1) => H+ + palmitoleate + 1-acylglycerophosphoethanolamine (18:0)  (cytoplasm)
   Genes: TGL4

221. lysoPE (1-18:0) oleoyl-CoA acyltransferase, lipid particle (r_3314)
   oleoyl-CoA + 1-acylglycerophosphoethanolamine (18:0) => coenzyme A + phosphatidylethanolamine (1-18:0, 2-18:1)  (cytoplasm)
   Genes: TGL3

222. PE phospholipase A2 (1-18:0, 2-18:1), lipid particle (r_3330)
   H2O + phosphatidylethanolamine (1-18:0, 2-18:1) => H+ + oleate + 1-acylglycerophosphoethanolamine (18:0)  (cytoplasm)
   Genes: TGL4

223. PE phospholipase A2 (1-18:1, 2-16:1), lipid particle (r_3327)
   H2O + phosphatidylethanolamine (1-18:1, 2-16:1) => H+ + palmitoleate + 1-acylglycerophosphoethanolamine (18:1)  (cytoplasm)
   Genes: TGL4

224. lysoPE (1-18:1) oleoyl-CoA acyltransferase, lipid particle (r_3315)
   oleoyl-CoA + 1-acylglycerophosphoethanolamine (18:1) => coenzyme A + phosphatidylethanolamine (1-18:1, 2-18:1)  (cytoplasm)
   Genes: TGL3

225. PE phospholipase A2 (1-18:1, 2-18:1), lipid particle (r_3331)
   H2O + phosphatidylethanolamine (1-18:1, 2-18:1) => H+ + oleate + 1-acylglycerophosphoethanolamine (18:1)  (cytoplasm)
   Genes: TGL4

226. PA kinase (1-16:0, 2-16:1), Golgi membrane (r_3332)
   phosphatidate (1-16:0, 2-16:1) + H+ + ATP <=> ADP + 1,2-diacylglycerol 3-diphosphate (1-16:0, 2-16:1)  (cytoplasm)
   Note: model.S(1640,2934) curated (PR #222)

227. PA kinase (1-16:1, 2-16:1), Golgi membrane (r_3333)
   phosphatidate (1-16:1, 2-16:1) + H+ + ATP <=> ADP + 1,2-diacylglycerol 3-diphosphate (1-16:1, 2-16:1)  (cytoplasm)
   Note: model.S(1640,2935) curated (PR #222)

228. PA kinase (1-18:0, 2-16:1), Golgi membrane (r_3334)
   phosphatidate (1-18:0, 2-16:1) + H+ + ATP <=> ADP + 1,2-diacylglycerol 3-diphosphate (1-18:0, 2-16:1)  (cytoplasm)
   Note: model.S(1640,2936) curated (PR #222)

229. PA kinase (1-18:1, 2-16:1), Golgi membrane (r_3335)
   phosphatidate (1-18:1, 2-16:1) + H+ + ATP <=> ADP + 1,2-diacylglycerol 3-diphosphate (1-18:1, 2-16:1)  (cytoplasm)
   Note: model.S(1640,2937) curated (PR #222)

230. PA kinase (1-16:0, 2-18:1), Golgi membrane (r_3336)
   phosphatidate (1-16:0, 2-18:1) + H+ + ATP <=> ADP + 1,2-diacylglycerol 3-diphosphate (1-16:0, 2-18:1)  (cytoplasm)
   Note: model.S(1640,2938) curated (PR #222)

231. PA kinase (1-16:1, 2-18:1), Golgi membrane (r_3337)
   phosphatidate (1-16:1, 2-18:1) + H+ + ATP <=> ADP + 1,2-diacylglycerol 3-diphosphate (1-16:1, 2-18:1)  (cytoplasm)
   Note: model.S(1640,2939) curated (PR #222)

232. PA kinase (1-18:0, 2-18:1), Golgi membrane (r_3338)
   phosphatidate (1-18:0, 2-18:1) + H+ + ATP <=> ADP + 1,2-diacylglycerol 3-diphosphate (1-18:0, 2-18:1)  (cytoplasm)
   Note: model.S(1640,2940) curated (PR #222)

233. PA kinase (1-18:1, 2-18:1), Golgi membrane (r_3339)
   phosphatidate (1-18:1, 2-18:1) + H+ + ATP <=> ADP + 1,2-diacylglycerol 3-diphosphate (1-18:1, 2-18:1)  (cytoplasm)
   Note: model.S(1640,2941) curated (PR #222)

234. acyl-CoA:sn-glycerol-3-phosphate 1-O-acyltransferase (r_4277)
   Acyl-CoA + 1-acyl-sn-glycerol 3-phosphate <=> coenzyme A + 1,2-diacyl-sn-glycerol 3-phosphate  (cytoplasm)
   Genes: ICT1 or LOA1
   Note: added after new annotation (PR #142)

235. Glycerol-2-phosphate phosphohydrolase (r_4342)
   H2O + glycerol 2-phosphate(2-) => glycerol + phosphate  (cytoplasm)

236. glycerol-1-phosphate phosphohydrolase (r_4435)
   H2O + glycerol 1-phosphate => glycerol + phosphate  (cytoplasm)
   Genes: GPP1 or GPP2
   Note: added after the Biolog update (PR #149); glycerol 1-phosphate_P Source

237. PA phosphatase (1-16:0, 2-16:1), vacuolar membrane (r_2352)
   phosphatidate (1-16:0, 2-16:1) + H2O => phosphate + diglyceride (1-16:0, 2-16:1) + 2 H+  (cytoplasm)
   Genes: DPP1
   Note: model.S(1658,1044) curated (PR #222)

238. PA phosphatase (1-16:0, 2-18:1), vacuolar membrane (r_2353)
   H2O + phosphatidate (1-16:0, 2-18:1) => phosphate + diglyceride (1-16:0, 2-18:1) + 2 H+  (cytoplasm)
   Genes: DPP1
   Note: model.S(1658,1045) curated (PR #222)

239. PA phosphatase (1-16:1, 2-16:1), vacuolar membrane (r_2354)
   H2O + phosphatidate (1-16:1, 2-16:1) => phosphate + diglyceride (1-16:1, 2-16:1) + 2 H+  (cytoplasm)
   Genes: DPP1
   Note: model.S(1658,1046) curated (PR #222)

240. PA phosphatase (1-16:1, 2-18:1), vacuolar membrane (r_2355)
   H2O + phosphatidate (1-16:1, 2-18:1) => phosphate + diglyceride (1-16:1, 2-18:1) + 2 H+  (cytoplasm)
   Genes: DPP1
   Note: model.S(1658,1047) curated (PR #222)

241. PA phosphatase (1-18:0, 2-16:1), vacuolar membrane (r_2356)
   H2O + phosphatidate (1-18:0, 2-16:1) => phosphate + diglyceride (1-18:0, 2-16:1) + 2 H+  (cytoplasm)
   Genes: DPP1
   Note: model.S(1658,1048) curated (PR #222)

242. PA phosphatase (1-18:0, 2-18:1), vacuolar membrane (r_2357)
   H2O + phosphatidate (1-18:0, 2-18:1) => phosphate + diglyceride (1-18:0, 2-18:1) + 2 H+  (cytoplasm)
   Genes: DPP1
   Note: model.S(1658,1049) curated (PR #222)

243. PA phosphatase (1-18:1, 2-16:1), vacuolar membrane (r_2358)
   H2O + phosphatidate (1-18:1, 2-16:1) => phosphate + diglyceride (1-18:1, 2-16:1) + 2 H+  (cytoplasm)
   Genes: DPP1
   Note: model.S(1658,1050) curated (PR #222)

244. PA phosphatase (1-18:1, 2-18:1), vacuolar membrane (r_2359)
   H2O + phosphatidate (1-18:1, 2-18:1) => phosphate + diglyceride (1-18:1, 2-18:1) + 2 H+  (cytoplasm)
   Genes: DPP1
   Note: model.S(1658,1051) curated (PR #222)

245. diacylglycerol acyltransferase (1-16:0, 2-16:1, 3-16:0), lipid particle (r_2400)
   palmitoyl-CoA + diglyceride (1-16:0, 2-16:1) => coenzyme A + triglyceride (1-16:0, 2-16:1, 3-16:0)  (cytoplasm)
   Genes: DGA1

246. TAG lipase (1-16:0, 2-16:1, 3-16:0), lipid particle (r_3264)
   triglyceride (1-16:0, 2-16:1, 3-16:0) + H2O => H+ + palmitate + diglyceride (1-16:0, 2-16:1)  (cytoplasm)
   Genes: LDH1 or TGL4 or TGL3 or TGL5 or ATG15

247. diacylglycerol acyltransferase (1-16:0, 2-16:1, 3-16:1), lipid particle (r_2408)
   palmitoleoyl-CoA(4-) + diglyceride (1-16:0, 2-16:1) => coenzyme A + triglyceride (1-16:0, 2-16:1, 3-16:1)  (cytoplasm)
   Genes: DGA1

248. TAG lipase (1-16:0, 2-16:1, 3-16:1), lipid particle (r_3265)
   triglyceride (1-16:0, 2-16:1, 3-16:1) + H2O => H+ + palmitoleate + diglyceride (1-16:0, 2-16:1)  (cytoplasm)
   Genes: LDH1 or TGL4 or TGL3 or TGL5

249. diacylglycerol acyltransferase (1-16:0, 2-16:1, 3-18:0), lipid particle (r_2416)
   stearoyl-CoA + diglyceride (1-16:0, 2-16:1) => coenzyme A + triglyceride (1-16:0, 2-16:1, 3-18:0)  (cytoplasm)
   Genes: DGA1

250. TAG lipase (1-16:0, 2-16:1, 3-18:0), lipid particle (r_3266)
   triglyceride (1-16:0, 2-16:1, 3-18:0) + H2O => H+ + stearate + diglyceride (1-16:0, 2-16:1)  (cytoplasm)
   Genes: LDH1 or TGL4 or TGL3 or TGL5

251. diacylglycerol acyltransferase (1-16:0, 2-16:1, 3-18:1), lipid particle (r_2424)
   oleoyl-CoA + diglyceride (1-16:0, 2-16:1) => coenzyme A + triglyceride (1-16:0, 2-16:1, 3-18:1)  (cytoplasm)
   Genes: DGA1

252. TAG lipase (1-16:0, 2-16:1, 3-18:1), lipid particle (r_3267)
   triglyceride (1-16:0, 2-16:1, 3-18:1) + H2O => H+ + oleate + diglyceride (1-16:0, 2-16:1)  (cytoplasm)
   Genes: LDH1 or TGL4 or TGL3 or TGL5

253. DAG lipase (1-16:0, 2-16:1), lipid particle (r_3296)
   diglyceride (1-16:0, 2-16:1) + H2O => H+ + palmitoleate + 1-monoglyceride (16:0)  (cytoplasm)
   Genes: TGL3

254. MAG lipase (1-16:0), lipid particle (r_3308)
   H2O + 1-monoglyceride (16:0) => H+ + palmitate + glycerol  (cytoplasm)
   Genes: YJU3

255. diacylglycerol acyltransferase (1-16:0, 2-18:1, 3-16:0), lipid particle (r_2401)
   palmitoyl-CoA + diglyceride (1-16:0, 2-18:1) => coenzyme A + triglyceride (1-16:0, 2-18:1, 3-16:0)  (cytoplasm)
   Genes: DGA1

256. TAG lipase (1-16:0, 2-18:1, 3-16:0), lipid particle (r_3280)
   triglyceride (1-16:0, 2-18:1, 3-16:0) + H2O => H+ + palmitate + diglyceride (1-16:0, 2-18:1)  (cytoplasm)
   Genes: LDH1 or TGL4 or TGL3 or TGL5

257. diacylglycerol acyltransferase (1-16:0, 2-18:1, 3-16:1), lipid particle (r_2409)
   palmitoleoyl-CoA(4-) + diglyceride (1-16:0, 2-18:1) => coenzyme A + triglyceride (1-16:0, 2-18:1, 3-16:1)  (cytoplasm)
   Genes: DGA1

258. TAG lipase (1-16:0, 2-18:1, 3-16:1), lipid particle (r_3281)
   triglyceride (1-16:0, 2-18:1, 3-16:1) + H2O => H+ + palmitoleate + diglyceride (1-16:0, 2-18:1)  (cytoplasm)
   Genes: LDH1 or TGL4 or TGL3 or TGL5

259. diacylglycerol acyltransferase (1-16:0, 2-18:1, 3-18:0), lipid particle (r_2417)
   stearoyl-CoA + diglyceride (1-16:0, 2-18:1) => coenzyme A + triglyceride (1-16:0, 2-18:1, 3-18:0)  (cytoplasm)
   Genes: DGA1

260. TAG lipase (1-16:0, 2-18:1, 3-18:0), lipid particle (r_3282)
   triglyceride (1-16:0, 2-18:1, 3-18:0) + H2O => H+ + stearate + diglyceride (1-16:0, 2-18:1)  (cytoplasm)
   Genes: LDH1 or TGL4 or TGL3 or TGL5

261. diacylglycerol acyltransferase (1-16:0, 2-18:1, 3-18:1), lipid particle (r_2425)
   oleoyl-CoA + diglyceride (1-16:0, 2-18:1) => coenzyme A + triglyceride (1-16:0, 2-18:1, 3-18:1)  (cytoplasm)
   Genes: DGA1

262. TAG lipase (1-16:0, 2-18:1, 3-18:1), lipid particle (r_3283)
   triglyceride (1-16:0, 2-18:1, 3-18:1) + H2O => H+ + oleate + diglyceride (1-16:0, 2-18:1)  (cytoplasm)
   Genes: LDH1 or TGL4 or TGL3 or TGL5

263. DAG lipase (1-16:0, 2-18:1), lipid particle (r_3300)
   diglyceride (1-16:0, 2-18:1) + H2O => H+ + oleate + 1-monoglyceride (16:0)  (cytoplasm)
   Genes: TGL3

264. diacylglycerol acyltransferase (1-16:1, 2-16:1, 3-16:0), lipid particle (r_2402)
   palmitoyl-CoA + diglyceride (1-16:1, 2-16:1) => coenzyme A + triglyceride (1-16:1, 2-16:1, 3-16:0)  (cytoplasm)
   Genes: DGA1

265. TAG lipase (1-16:1, 2-16:1, 3-16:0), lipid particle (r_3268)
   triglyceride (1-16:1, 2-16:1, 3-16:0) + H2O => H+ + palmitate + diglyceride (1-16:1, 2-16:1)  (cytoplasm)
   Genes: LDH1 or TGL4 or TGL3 or TGL5

266. diacylglycerol acyltransferase (1-16:1, 2-16:1, 3-16:1), lipid particle (r_2410)
   palmitoleoyl-CoA(4-) + diglyceride (1-16:1, 2-16:1) => coenzyme A + triglyceride (1-16:1, 2-16:1, 3-16:1)  (cytoplasm)
   Genes: DGA1

267. TAG lipase (1-16:1, 2-16:1, 3-16:1), lipid particle (r_3269)
   triglyceride (1-16:1, 2-16:1, 3-16:1) + H2O => H+ + palmitoleate + diglyceride (1-16:1, 2-16:1)  (cytoplasm)
   Genes: LDH1 or TGL4 or TGL3 or TGL5

268. diacylglycerol acyltransferase (1-16:1, 2-16:1, 3-18:0), lipid particle (r_2418)
   stearoyl-CoA + diglyceride (1-16:1, 2-16:1) => coenzyme A + triglyceride (1-16:1, 2-16:1, 3-18:0)  (cytoplasm)
   Genes: DGA1

269. TAG lipase (1-16:1, 2-16:1, 3-18:0), lipid particle (r_3270)
   triglyceride (1-16:1, 2-16:1, 3-18:0) + H2O => H+ + stearate + diglyceride (1-16:1, 2-16:1)  (cytoplasm)
   Genes: LDH1 or TGL4 or TGL3 or TGL5

270. diacylglycerol acyltransferase (1-16:1, 2-16:1, 3-18:1), lipid particle (r_2426)
   oleoyl-CoA + diglyceride (1-16:1, 2-16:1) => coenzyme A + triglyceride (1-16:1, 2-16:1, 3-18:1)  (cytoplasm)
   Genes: DGA1

271. TAG lipase (1-16:1, 2-16:1, 3-18:1), lipid particle (r_3271)
   triglyceride (1-16:1, 2-16:1, 3-18:1) + H2O => H+ + oleate + diglyceride (1-16:1, 2-16:1)  (cytoplasm)
   Genes: LDH1 or TGL4 or TGL3 or TGL5

272. DAG lipase (1-16:1, 2-16:1), lipid particle (r_3297)
   diglyceride (1-16:1, 2-16:1) + H2O => H+ + palmitoleate + 1-monoglyceride (16:1)  (cytoplasm)
   Genes: ATG15 or TGL3

273. MAG lipase (1-16:1), lipid particle (r_3309)
   H2O + 1-monoglyceride (16:1) => H+ + palmitoleate + glycerol  (cytoplasm)
   Genes: YJU3

274. diacylglycerol acyltransferase (1-16:1, 2-18:1, 3-16:0), lipid particle (r_2403)
   palmitoyl-CoA + diglyceride (1-16:1, 2-18:1) => coenzyme A + triglyceride (1-16:1, 2-18:1, 3-16:0)  (cytoplasm)
   Genes: DGA1

275. TAG lipase (1-16:1, 2-18:1, 3-16:0), lipid particle (r_3284)
   triglyceride (1-16:1, 2-18:1, 3-16:0) + H2O => H+ + palmitate + diglyceride (1-16:1, 2-18:1)  (cytoplasm)
   Genes: LDH1 or TGL4 or TGL3 or TGL5

276. diacylglycerol acyltransferase (1-16:1, 2-18:1, 3-16:1), lipid particle (r_2411)
   palmitoleoyl-CoA(4-) + diglyceride (1-16:1, 2-18:1) => coenzyme A + triglyceride (1-16:1, 2-18:1, 3-16:1)  (cytoplasm)
   Genes: DGA1

277. TAG lipase (1-16:1, 2-18:1, 3-16:1), lipid particle (r_3285)
   triglyceride (1-16:1, 2-18:1, 3-16:1) + H2O => H+ + palmitoleate + diglyceride (1-16:1, 2-18:1)  (cytoplasm)
   Genes: LDH1 or TGL4 or TGL3 or TGL5

278. diacylglycerol acyltransferase (1-16:1, 2-18:1, 3-18:0), lipid particle (r_2419)
   stearoyl-CoA + diglyceride (1-16:1, 2-18:1) => coenzyme A + triglyceride (1-16:1, 2-18:1, 3-18:0)  (cytoplasm)
   Genes: DGA1

279. TAG lipase (1-16:1, 2-18:1, 3-18:0), lipid particle (r_3286)
   triglyceride (1-16:1, 2-18:1, 3-18:0) + H2O => H+ + stearate + diglyceride (1-16:1, 2-18:1)  (cytoplasm)
   Genes: LDH1 or TGL4 or TGL3 or TGL5

280. diacylglycerol acyltransferase (1-16:1, 2-18:1, 3-18:1), lipid particle (r_2427)
   oleoyl-CoA + diglyceride (1-16:1, 2-18:1) => coenzyme A + triglyceride (1-16:1, 2-18:1, 3-18:1)  (cytoplasm)
   Genes: DGA1

281. TAG lipase (1-16:1, 2-18:1, 3-18:1), lipid particle (r_3287)
   triglyceride (1-16:1, 2-18:1, 3-18:1) + H2O => H+ + oleate + diglyceride (1-16:1, 2-18:1)  (cytoplasm)
   Genes: LDH1 or TGL4 or TGL3 or TGL5

282. DAG lipase (1-16:1, 2-18:1), lipid particle (r_3301)
   diglyceride (1-16:1, 2-18:1) + H2O => H+ + oleate + 1-monoglyceride (16:1)  (cytoplasm)
   Genes: TGL3

283. diacylglycerol acyltransferase (1-18:0, 2-16:1, 3-16:0), lipid particle (r_2404)
   palmitoyl-CoA + diglyceride (1-18:0, 2-16:1) => coenzyme A + triglyceride (1-18:0, 2-16:1, 3-16:0)  (cytoplasm)
   Genes: DGA1

284. TAG lipase (1-18:0, 2-16:1, 3-16:0), lipid particle (r_3272)
   triglyceride (1-18:0, 2-16:1, 3-16:0) + H2O => H+ + palmitate + diglyceride (1-18:0, 2-16:1)  (cytoplasm)
   Genes: LDH1 or TGL4 or TGL3 or TGL5

285. diacylglycerol acyltransferase (1-18:0, 2-16:1, 3-16:1), lipid particle (r_2412)
   palmitoleoyl-CoA(4-) + diglyceride (1-18:0, 2-16:1) => coenzyme A + triglyceride (1-18:0, 2-16:1, 3-16:1)  (cytoplasm)
   Genes: DGA1

286. TAG lipase (1-18:0, 2-16:1, 3-16:1), lipid particle (r_3273)
   triglyceride (1-18:0, 2-16:1, 3-16:1) + H2O => H+ + palmitoleate + diglyceride (1-18:0, 2-16:1)  (cytoplasm)
   Genes: LDH1 or TGL4 or TGL3 or TGL5

287. diacylglycerol acyltransferase (1-18:0, 2-16:1, 3-18:0), lipid particle (r_2420)
   stearoyl-CoA + diglyceride (1-18:0, 2-16:1) => coenzyme A + triglyceride (1-18:0, 2-16:1, 3-18:0)  (cytoplasm)
   Genes: DGA1

288. TAG lipase (1-18:0, 2-16:1, 3-18:0), lipid particle (r_3274)
   triglyceride (1-18:0, 2-16:1, 3-18:0) + H2O => H+ + stearate + diglyceride (1-18:0, 2-16:1)  (cytoplasm)
   Genes: LDH1 or TGL4 or TGL3 or TGL5

289. diacylglycerol acyltransferase (1-18:0, 2-16:1, 3-18:1), lipid particle (r_2428)
   oleoyl-CoA + diglyceride (1-18:0, 2-16:1) => coenzyme A + triglyceride (1-18:0, 2-16:1, 3-18:1)  (cytoplasm)
   Genes: DGA1

290. TAG lipase (1-18:0, 2-16:1, 3-18:1), lipid particle (r_3275)
   triglyceride (1-18:0, 2-16:1, 3-18:1) + H2O => H+ + oleate + diglyceride (1-18:0, 2-16:1)  (cytoplasm)
   Genes: LDH1 or TGL4 or TGL3 or TGL5

291. DAG lipase (1-18:0, 2-16:1), lipid particle (r_3298)
   diglyceride (1-18:0, 2-16:1) + H2O => H+ + palmitoleate + 1-monoglyceride (18:0)  (cytoplasm)
   Genes: TGL3

292. MAG lipase (1-18:0), lipid particle (r_3310)
   H2O + 1-monoglyceride (18:0) => H+ + stearate + glycerol  (cytoplasm)
   Genes: YJU3

293. diacylglycerol acyltransferase (1-18:0, 2-18:1, 3-16:0), lipid particle (r_2405)
   palmitoyl-CoA + diglyceride (1-18:0, 2-18:1) => coenzyme A + triglyceride (1-18:0, 2-18:1, 3-16:0)  (cytoplasm)
   Genes: DGA1

294. TAG lipase (1-18:0, 2-18:1, 3-16:0), lipid particle (r_3288)
   triglyceride (1-18:0, 2-18:1, 3-16:0) + H2O => H+ + palmitate + diglyceride (1-18:0, 2-18:1)  (cytoplasm)
   Genes: LDH1 or TGL4 or TGL3 or TGL5

295. diacylglycerol acyltransferase (1-18:0, 2-18:1, 3-16:1), lipid particle (r_2413)
   palmitoleoyl-CoA(4-) + diglyceride (1-18:0, 2-18:1) => coenzyme A + triglyceride (1-18:0, 2-18:1, 3-16:1)  (cytoplasm)
   Genes: DGA1

296. TAG lipase (1-18:0, 2-18:1, 3-16:1), lipid particle (r_3289)
   triglyceride (1-18:0, 2-18:1, 3-16:1) + H2O => H+ + palmitoleate + diglyceride (1-18:0, 2-18:1)  (cytoplasm)
   Genes: LDH1 or TGL4 or TGL3 or TGL5

297. diacylglycerol acyltransferase (1-18:0, 2-18:1, 3-18:0), lipid particle (r_2421)
   stearoyl-CoA + diglyceride (1-18:0, 2-18:1) => coenzyme A + triglyceride (1-18:0, 2-18:1, 3-18:0)  (cytoplasm)
   Genes: DGA1

298. TAG lipase (1-18:0, 2-18:1, 3-18:0), lipid particle (r_3290)
   triglyceride (1-18:0, 2-18:1, 3-18:0) + H2O => H+ + stearate + diglyceride (1-18:0, 2-18:1)  (cytoplasm)
   Genes: LDH1 or TGL4 or TGL3 or TGL5

299. diacylglycerol acyltransferase (1-18:0, 2-18:1, 3-18:1), lipid particle (r_2429)
   oleoyl-CoA + diglyceride (1-18:0, 2-18:1) => coenzyme A + triglyceride (1-18:0, 2-18:1, 3-18:1)  (cytoplasm)
   Genes: DGA1

300. TAG lipase (1-18:0, 2-18:1, 3-18:1), lipid particle (r_3291)
   triglyceride (1-18:0, 2-18:1, 3-18:1) + H2O => H+ + oleate + diglyceride (1-18:0, 2-18:1)  (cytoplasm)
   Genes: LDH1 or TGL4 or TGL3 or TGL5

301. DAG lipase (1-18:0, 2-18:1), lipid particle (r_3302)
   diglyceride (1-18:0, 2-18:1) + H2O => H+ + oleate + 1-monoglyceride (18:0)  (cytoplasm)
   Genes: TGL3

302. diacylglycerol acyltransferase (1-18:1, 2-16:1, 3-16:0), lipid particle (r_2406)
   palmitoyl-CoA + diglyceride (1-18:1, 2-16:1) => coenzyme A + triglyceride (1-18:1, 2-16:1, 3-16:0)  (cytoplasm)
   Genes: DGA1

303. TAG lipase (1-18:1, 2-16:1, 3-16:0), lipid particle (r_3276)
   triglyceride (1-18:1, 2-16:1, 3-16:0) + H2O => H+ + palmitate + diglyceride (1-18:1, 2-16:1)  (cytoplasm)
   Genes: LDH1 or TGL4 or TGL3 or TGL5

304. diacylglycerol acyltransferase (1-18:1, 2-16:1, 3-16:1), lipid particle (r_2414)
   palmitoleoyl-CoA(4-) + diglyceride (1-18:1, 2-16:1) => coenzyme A + triglyceride (1-18:1, 2-16:1, 3-16:1)  (cytoplasm)
   Genes: DGA1

305. TAG lipase (1-18:1, 2-16:1, 3-16:1), lipid particle (r_3277)
   triglyceride (1-18:1, 2-16:1, 3-16:1) + H2O => H+ + palmitoleate + diglyceride (1-18:1, 2-16:1)  (cytoplasm)
   Genes: LDH1 or TGL4 or TGL3 or TGL5

306. diacylglycerol acyltransferase (1-18:1, 2-16:1, 3-18:0), lipid particle (r_2422)
   stearoyl-CoA + diglyceride (1-18:1, 2-16:1) => coenzyme A + triglyceride (1-18:1, 2-16:1, 3-18:0)  (cytoplasm)
   Genes: DGA1

307. TAG lipase (1-18:1, 2-16:1, 3-18:0), lipid particle (r_3278)
   triglyceride (1-18:1, 2-16:1, 3-18:0) + H2O => H+ + stearate + diglyceride (1-18:1, 2-16:1)  (cytoplasm)
   Genes: LDH1 or TGL4 or TGL3 or TGL5

308. diacylglycerol acyltransferase (1-18:1, 2-16:1, 3-18:1), lipid particle (r_2430)
   oleoyl-CoA + diglyceride (1-18:1, 2-16:1) => coenzyme A + triglyceride (1-18:1, 2-16:1, 3-18:1)  (cytoplasm)
   Genes: DGA1

309. TAG lipase (1-18:1, 2-16:1, 3-18:1), lipid particle (r_3279)
   triglyceride (1-18:1, 2-16:1, 3-18:1) + H2O => H+ + oleate + diglyceride (1-18:1, 2-16:1)  (cytoplasm)
   Genes: LDH1 or TGL4 or TGL3 or TGL5

310. DAG lipase (1-18:1, 2-16:1), lipid particle (r_3299)
   diglyceride (1-18:1, 2-16:1) + H2O => H+ + palmitoleate + 1-monoglyceride (18:1)  (cytoplasm)
   Genes: TGL3

311. MAG lipase (1-18:1), lipid particle (r_3311)
   H2O + 1-monoglyceride (18:1) => H+ + oleate + glycerol  (cytoplasm)
   Genes: YJU3

312. diacylglycerol acyltransferase (1-18:1, 2-18:1, 3-16:0), lipid particle (r_2407)
   palmitoyl-CoA + diglyceride (1-18:1, 2-18:1) => coenzyme A + triglyceride (1-18:1, 2-18:1, 3-16:0)  (cytoplasm)
   Genes: DGA1

313. TAG lipase (1-18:1, 2-18:1, 3-16:0), lipid particle (r_3292)
   triglyceride (1-18:1, 2-18:1, 3-16:0) + H2O => H+ + palmitate + diglyceride (1-18:1, 2-18:1)  (cytoplasm)
   Genes: LDH1 or TGL4 or TGL3 or TGL5

314. diacylglycerol acyltransferase (1-18:1, 2-18:1, 3-16:1), lipid particle (r_2415)
   palmitoleoyl-CoA(4-) + diglyceride (1-18:1, 2-18:1) => coenzyme A + triglyceride (1-18:1, 2-18:1, 3-16:1)  (cytoplasm)
   Genes: DGA1

315. TAG lipase (1-18:1, 2-18:1, 3-16:1), lipid particle (r_3293)
   triglyceride (1-18:1, 2-18:1, 3-16:1) + H2O => H+ + palmitoleate + diglyceride (1-18:1, 2-18:1)  (cytoplasm)
   Genes: LDH1 or TGL4 or TGL3 or TGL5

316. diacylglycerol acyltransferase (1-18:1, 2-18:1, 3-18:0), lipid particle (r_2423)
   stearoyl-CoA + diglyceride (1-18:1, 2-18:1) => coenzyme A + triglyceride (1-18:1, 2-18:1, 3-18:0)  (cytoplasm)
   Genes: DGA1

317. TAG lipase (1-18:1, 2-18:1, 3-18:0), lipid particle (r_3294)
   triglyceride (1-18:1, 2-18:1, 3-18:0) + H2O => H+ + stearate + diglyceride (1-18:1, 2-18:1)  (cytoplasm)
   Genes: LDH1 or TGL4 or TGL3 or TGL5

318. diacylglycerol acyltransferase (1-18:1, 2-18:1, 3-18:1), lipid particle (r_2431)
   oleoyl-CoA + diglyceride (1-18:1, 2-18:1) => coenzyme A + triglyceride (1-18:1, 2-18:1, 3-18:1)  (cytoplasm)
   Genes: DGA1

319. TAG lipase (1-18:1, 2-18:1, 3-18:1), lipid particle (r_3295)
   triglyceride (1-18:1, 2-18:1, 3-18:1) + H2O => H+ + oleate + diglyceride (1-18:1, 2-18:1)  (cytoplasm)
   Genes: LDH1 or TGL4 or TGL3 or TGL5

320. DAG lipase (1-18:1, 2-18:1), lipid particle (r_3303)
   diglyceride (1-18:1, 2-18:1) + H2O => H+ + oleate + 1-monoglyceride (18:1)  (cytoplasm)
   Genes: TGL3

321. DGPP phosphatase (1-16:0, 2-16:1), vacuolar membrane (r_3224)
   H2O + 1,2-diacylglycerol 3-diphosphate (1-16:0, 2-16:1) => phosphatidate (1-16:0, 2-16:1) + phosphate + 2 H+  (cytoplasm)
   Genes: DPP1
   Note: model.S(1658,1898) curated (PR #222)

322. PA kinase (1-16:0, 2-16:1), vacuolar membrane (r_3340)
   phosphatidate (1-16:0, 2-16:1) + H+ + ATP <=> ADP + 1,2-diacylglycerol 3-diphosphate (1-16:0, 2-16:1)  (cytoplasm)
   Note: model.S(1658,2942) curated (PR #222)

323. DGPP phosphatase (1-16:1, 2-16:1), vacuolar membrane (r_3225)
   H2O + 1,2-diacylglycerol 3-diphosphate (1-16:1, 2-16:1) => phosphate + phosphatidate (1-16:1, 2-16:1) + 2 H+  (cytoplasm)
   Genes: DPP1
   Note: model.S(1658,1899) curated (PR #222)

324. PA kinase (1-16:1, 2-16:1), vacuolar membrane (r_3341)
   phosphatidate (1-16:1, 2-16:1) + H+ + ATP <=> ADP + 1,2-diacylglycerol 3-diphosphate (1-16:1, 2-16:1)  (cytoplasm)
   Note: model.S(1658,2943) curated (PR #222)

325. DGPP phosphatase (1-18:0, 2-16:1), vacuolar membrane (r_3226)
   H2O + 1,2-diacylglycerol 3-diphosphate (1-18:0, 2-16:1) => phosphate + phosphatidate (1-18:0, 2-16:1) + 2 H+  (cytoplasm)
   Genes: DPP1
   Note: model.S(1658,1900) curated (PR #222)

326. PA kinase (1-18:0, 2-16:1), vacuolar membrane (r_3342)
   phosphatidate (1-18:0, 2-16:1) + H+ + ATP <=> ADP + 1,2-diacylglycerol 3-diphosphate (1-18:0, 2-16:1)  (cytoplasm)
   Note: model.S(1658,2944) curated (PR #222)

327. DGPP phosphatase (1-18:1, 2-16:1), vacuolar membrane (r_3227)
   H2O + 1,2-diacylglycerol 3-diphosphate (1-18:1, 2-16:1) => phosphate + phosphatidate (1-18:1, 2-16:1) + 2 H+  (cytoplasm)
   Genes: DPP1
   Note: model.S(1658,1901) curated (PR #222)

328. PA kinase (1-18:1, 2-16:1), vacuolar membrane (r_3343)
   phosphatidate (1-18:1, 2-16:1) + H+ + ATP <=> ADP + 1,2-diacylglycerol 3-diphosphate (1-18:1, 2-16:1)  (cytoplasm)
   Note: model.S(1658,2945) curated (PR #222)

329. DGPP phosphatase (1-16:0, 2-18:1), vacuolar membrane (r_3228)
   H2O + 1,2-diacylglycerol 3-diphosphate (1-16:0, 2-18:1) => phosphate + phosphatidate (1-16:0, 2-18:1) + 2 H+  (cytoplasm)
   Genes: DPP1
   Note: model.S(1658,1902) curated (PR #222)

330. PA kinase (1-16:0, 2-18:1), vacuolar membrane (r_3344)
   phosphatidate (1-16:0, 2-18:1) + H+ + ATP <=> ADP + 1,2-diacylglycerol 3-diphosphate (1-16:0, 2-18:1)  (cytoplasm)
   Note: model.S(1658,2946) curated (PR #222)

331. DGPP phosphatase (1-16:1, 2-18:1), vacuolar membrane (r_3229)
   H2O + 1,2-diacylglycerol 3-diphosphate (1-16:1, 2-18:1) => phosphate + phosphatidate (1-16:1, 2-18:1) + 2 H+  (cytoplasm)
   Genes: DPP1
   Note: model.S(1658,1903) curated (PR #222)

332. PA kinase (1-16:1, 2-18:1), vacuolar membrane (r_3345)
   phosphatidate (1-16:1, 2-18:1) + H+ + ATP <=> ADP + 1,2-diacylglycerol 3-diphosphate (1-16:1, 2-18:1)  (cytoplasm)
   Note: model.S(1658,2947) curated (PR #222)

333. DGPP phosphatase (1-18:0, 2-18:1), vacuolar membrane (r_3230)
   H2O + 1,2-diacylglycerol 3-diphosphate (1-18:0, 2-18:1) => phosphate + phosphatidate (1-18:0, 2-18:1) + 2 H+  (cytoplasm)
   Genes: DPP1
   Note: model.S(1658,1904) curated (PR #222)

334. PA kinase (1-18:0, 2-18:1), vacuolar membrane (r_3346)
   phosphatidate (1-18:0, 2-18:1) + H+ + ATP <=> ADP + 1,2-diacylglycerol 3-diphosphate (1-18:0, 2-18:1)  (cytoplasm)
   Note: model.S(1658,2948) curated (PR #222)

335. DGPP phosphatase (1-18:1, 2-18:1), vacuolar membrane (r_3231)
   H2O + 1,2-diacylglycerol 3-diphosphate (1-18:1, 2-18:1) => phosphate + phosphatidate (1-18:1, 2-18:1) + 2 H+  (cytoplasm)
   Genes: DPP1
   Note: model.S(1658,1905) curated (PR #222)

336. PA kinase (1-18:1, 2-18:1), vacuolar membrane (r_3347)
   phosphatidate (1-18:1, 2-18:1) + H+ + ATP <=> ADP + 1,2-diacylglycerol 3-diphosphate (1-18:1, 2-18:1)  (cytoplasm)
   Note: model.S(1658,2949) curated (PR #222)